# Cardiolipin Biosynthesis CL(16:1(9Z)/16:0/16:1(9Z)/18:1(11Z)) (SMP0077691, PW078707)

Organism: Bos taurus
Category: Metabolic

## Description
Cardiolipin (CL) is an important component of the inner mitochondrial membrane where it constitutes about 20% of the total lipid composition. It is essential for the optimal function of numerous enzymes that are involved in mitochondrial energy metabolism. (Wikipedia) Cardiolipin biosynthesis occurs mainly in the mitochondria, but there also exists an alternative synthesis route for CDP-diacylglycerol that takes place in the endoplasmic reticulum. This second route may supplement this pathway. All membrane-localized enzymes are coloured dark green in the image. First, dihydroxyacetone phosphate (or glycerone phosphate) from glycolysis is used by the cytosolic enzyme glycerol-3-phosphate dehydrogenase [NAD(+)] to synthesize sn-glycerol 3-phosphate. Second, the mitochondrial outer membrane enzyme glycerol-3-phosphate acyltransferase esterifies an acyl-group to the sn-1 position of sn-glycerol 3-phosphate to form 1-acyl-sn-glycerol 3-phosphate (lysophosphatidic acid or LPA). Third, the enzyme 1-acyl-sn-glycerol-3-phosphate acyltransferase converts LPA into phosphatidic acid (PA or 1,2-diacyl-sn-glycerol 3-phosphate) by esterifying an acyl-group to the sn-2 position of the glycerol backbone. PA is then transferred to the inner mitochondrial membrane to continue cardiolipin synthesis. Fourth, magnesium-dependent phosphatidate cytidylyltransferase catalyzes the conversion of PA into CDP-diacylglycerol. Fifth, CDP-diacylglycerol--glycerol-3-phosphate 3-phosphatidyltransferase synthesizes phosphatidylglycerophosphate (PGP). Sixth, phosphatidylglycerophosphatase and protein-tyrosine phosphatase dephosphorylates PGP to form phosphatidylglycerol (PG). Last, cardiolipin synthase catalyzes the synthesis of cardiolipin by transferring a phosphatidyl group from a second CDP-diacylglycerol to PG. It requires a divalent metal cation cofactor.

## Reactions and transport
1. NADH + Dihydroxyacetone phosphate + Hydrogen Ion => NAD + Glycerol 3-phosphate; enzyme: Glycerol-3-phosphate dehydrogenase [NAD(+)], cytoplasmic (GPD1)
2. Palmitoleyl-CoA + Glycerol 3-phosphate => Coenzyme A + LPA(16:1(9Z)/0:0); enzyme: Dihydroxyacetone phosphate acyltransferase (GNPAT)
3. LPA(16:1(9Z)/0:0) + Palmityl-CoA => Coenzyme A + PA(16:1(9Z)/16:0); enzyme: 1-acyl-sn-glycerol-3-phosphate acyltransferase delta (AGPAT4)
4. Transport: PA(16:1(9Z)/16:0) [Mitochondrial Outer Membrane] => PA(16:1(9Z)/16:0) [Mitochondrial Inner Membrane]
5. Cytidine triphosphate + PA(16:1(9Z)/16:0) => CDP-DG(16:1(9Z)/16:0) + Pyrophosphate; enzyme: Phosphatidate cytidylyltransferase 2 (CDS2); EC 2.7.7.41
6. CDP-DG(16:1(9Z)/16:0) + Glycerol 3-phosphate => Cytidine monophosphate + PGP(16:1(9Z)/16:0); enzyme: CDP-diacylglycerol--glycerol-3-phosphate 3-phosphatidyltransferase, mitochondrial (PGS1); EC 2.7.8.5
7. PGP(16:1(9Z)/16:0) + Water => PG(16:1(9Z)/16:0) + Phosphate; enzyme: Protein tyrosine phosphatase, mitochondrial 1 (PTPMT1)
8. CDP-DG(16:1(9Z)/18:1(11Z)) + PG(16:1(9Z)/16:0) => Cytidine monophosphate + CL(16:1(9Z)/16:0/16:1(9Z)/18:1(11Z)); enzyme: CRLS1 protein (CRLS1)

## Linked pathways
Glycolysis via Dihydroxyacetone phosphate

## Proteins
Glycerol-3-phosphate dehydrogenase [NAD(+)], cytoplasmic (GPD1, Q5EA88); Phosphatidate cytidylyltransferase 2 (CDS2, A0JNC1); Dihydroxyacetone phosphate acyltransferase (GNPAT, A4IF87); CDP-diacylglycerol--glycerol-3-phosphate 3-phosphatidyltransferase, mitochondrial (PGS1, Q2KJ28); CRLS1 protein (CRLS1, A5PJS7); Protein tyrosine phosphatase, mitochondrial 1 (PTPMT1, Q2NKZ7); 1-acyl-sn-glycerol-3-phosphate acyltransferase delta (AGPAT4, Q5E9R2)

## Metabolites
CDP-DG(16:1(9Z)/16:0); CDP-DG(16:1(9Z)/18:1(11Z)); CL(16:1(9Z)/16:0/16:1(9Z)/18:1(11Z)); Coenzyme A; Cytidine monophosphate; Cytidine triphosphate; Dihydroxyacetone phosphate; Glycerol 3-phosphate; Hydrogen Ion; LPA(16:1(9Z)/0:0); NAD; NADH; PA(16:1(9Z)/16:0); PG(16:1(9Z)/16:0); PGP(16:1(9Z)/16:0); Palmitoleyl-CoA; Palmityl-CoA; Phosphate; Pyrophosphate; Water